Model Exported from COBRA Toolbox (emilpaulitz/PCM): Nitrogen metabolism
Organism: an organism or community that the file does not name
8 reactions and 14 genes.

reaction | equation | compartment | EC | gene rule | PMID
L-glutamate:ferredoxin oxidoreductase (transaminating) | alpha-Ketoglutarate, 2-Oxoglutarate + Glutamine + 2 H+, proton + 2 Reduced ferredoxin => 2 Glutamate + 2 Oxidized ferredoxin | chloroplast | 1.4.7.1 | H0E87_013493 or H0E87_021630 or H0E87_026248 or H0E87_027285 or lcl_JACEGQ020000006.1_prot_KAH8506711.1_2776 or lcl_JACEGQ020000006.1_prot_KAH8506712.1_2777 or lcl_JACEGQ020000012.1_prot_KAH8492120.1_1304 or lcl_JACEGQ020000015.1_prot_KAH8487596.1_1406 or lcl_JACEGQ020000016.1_prot_KAH8485785.1_1174 | -
L-glutamate:NAD+ oxidoreductase (deaminating) | H2O, water + NAD+ + Glutamate <=> NADH + Ammonia + alpha-Ketoglutarate, 2-Oxoglutarate + H+, proton | chloroplast | 1.4.1.14, 1.4.1.2, 1.4.1.3 | lcl_JACEGQ020000012.1_prot_KAH8492120.1_1304 or lcl_JACEGQ020000015.1_prot_KAH8487596.1_1406 | -
L-glutamate:NAD+ oxidoreductase (transaminating) | NADH + alpha-Ketoglutarate, 2-Oxoglutarate + Glutamine + H+, proton => NAD+ + 2 Glutamate | chloroplast | 1.4.1.14 | lcl_JACEGQ020000012.1_prot_KAH8492120.1_1304 or lcl_JACEGQ020000015.1_prot_KAH8487596.1_1406 | -
L-glutamate:NADP+ oxidoreductase (transaminating) | NADPH + alpha-Ketoglutarate, 2-Oxoglutarate + Glutamine + H+, proton => NADP+ + 2 Glutamate | chloroplast | 1.4.1.13 | lcl_JACEGQ020000012.1_prot_KAH8492120.1_1304 or lcl_JACEGQ020000015.1_prot_KAH8487596.1_1406 | -
ATP:carbamate phosphotransferase | Adenosine 5-triphosphate + Carbamate <=> Adenosine 5-diphosphate + H+, proton + Carbamoyl phosphate | chloroplast | 6.3.5.5 | H0E87_007055 or lcl_JACEGQ020000001.1_prot_KAH8521342.1_3310 or lcl_JACEGQ020000010.1_prot_KAH8495099.1_191 or lcl_JACEGQ020000010.1_prot_KAH8495100.1_192 | -
carbonate hydro-lyase (carbon-dioxide-forming) | H+, proton + Bicarbonate <=> H2O, water + CO2, carbon dioxide | chloroplast | 4.2.1.1 | - | -
carbon-dioxide:ammonia ligase (ADP-forming,carbamate-phosphorylating) | H2O, water + 2 Adenosine 5-triphosphate + CO2, carbon dioxide + Ammonia => 2 Adenosine 5-diphosphate + Orthophosphate + 3 H+, proton + Carbamoyl phosphate | chloroplast | 6.3.4.16 | lcl_JACEGQ020000010.1_prot_KAH8495099.1_191 or lcl_JACEGQ020000010.1_prot_KAH8495100.1_192 | -
carbamate hydro-lyase; | H+, proton + Bicarbonate + Cyanate => CO2, carbon dioxide + Carbamate | chloroplast | 4.2.1.104 | Potri.010G068200 | -

Genes: H0E87_013493, H0E87_021630, H0E87_026248, H0E87_027285, lcl_JACEGQ020000006.1_prot_KAH8506711.1_2776, lcl_JACEGQ020000006.1_prot_KAH8506712.1_2777, lcl_JACEGQ020000012.1_prot_KAH8492120.1_1304, lcl_JACEGQ020000015.1_prot_KAH8487596.1_1406, lcl_JACEGQ020000016.1_prot_KAH8485785.1_1174, H0E87_007055, lcl_JACEGQ020000001.1_prot_KAH8521342.1_3310, lcl_JACEGQ020000010.1_prot_KAH8495099.1_191, lcl_JACEGQ020000010.1_prot_KAH8495100.1_192, Potri.010G068200